Lactobacillus coryniformis subsp. torquens DSM 20004 = KCTC 3535 (Tjmoutinho/Lactobacillus): Ubiquinone and other terpenoid-quinone biosynthesis
Organism: Loigolactobacillus coryniformis subsp. torquens DSM 20004 = KCTC 3535
12 reactions and 8 genes.
The model file names no subsystems; reactions are grouped by the subsystem or pathway that their identifiers have in BiGG, VMH, KEGG or MetaCyc, so a group may be only a fragment of its pathway.

1. L-Tyrosine:2-oxoglutarate aminotransferase, EC 2.6.1.1, 2.6.1.5, 2.6.1.57
   2-Oxoglutarate + L-Tyrosine ⇌ L-Glutamate + p-hydroxyphenylpyruvate  (cytosol)
   Genes: (1423822_._7_._peg_._151 or 1423822_._7_._peg_._2683) or 1423822_._7_._peg_._1477

2. O-Succinylbenzoate:CoA ligase (AMP-forming), EC 6.2.1.26
   ATP + CoA + Succinylbenzoate → PPi + AMP + H+ + Succinylbenzoyl-CoA  (cytosol)
   Genes: 1423822_._7_._peg_._166

3. 4-(2-carboxyphenyl)-4-oxobutanoyl-CoA dehydratase (cyclizing), EC 4.1.3.36
   H+ + Succinylbenzoyl-CoA → H2O + 1,4-Dihydroxy-2-naphthoyl-CoA  (cytosol)
   Genes: 1423822_._7_._peg_._165

4. Chorismate hydroxymutase, EC 5.4.4.2, 5.4.99.6
   Chorismate ⇌ Isochorismate  (cytosol)
   Genes: 1423822_._7_._peg_._945 or 1423822_._7_._peg_._945 or 1423822_._7_._peg_._945

5. 2-succinyl-5-enolpyruvyl-6-hydroxy-3-cyclohexene-1-carboxylate synthase, EC 2.2.1.9
   2-Oxoglutarate + H+ + Isochorismate → CO2 + 2-Succinyl-5-enolpyruvyl-6-hydroxy-3-cyclohexene-1-carboxylate  (cytosol)
   Genes: 1423822_._7_._peg_._946

6. 2-succinyl-6-hydroxy-2,4-cyclohexadiene-1-carboxylate synthase, EC 4.2.99.20
   2-Succinyl-5-enolpyruvyl-6-hydroxy-3-cyclohexene-1-carboxylate → Pyruvate + SHCHC  (cytosol)
   Genes: 1423822_._7_._peg_._947

7. all-trans-octaprenyl-diphosphate:4-hydroxybenzoate 3-octaprenyltransferase, EC 2.5.1.-, 2.5.1.39
   4-Hydroxybenzoate + Farnesylfarnesylgeraniol → PPi + H+ + 3-Octaprenyl-4-hydroxybenzoate  (cytosol)

8. 3-octaprenyl-4-hydroxybenzoate carboxy-lyase, EC 4.1.1.-
   H+ + 3-Octaprenyl-4-hydroxybenzoate → CO2 + 2-Octaprenylphenol  (cytosol)

9. rxn03397_c, EC 2.1.1.201
   S-Adenosyl-L-methionine + 2-Octaprenyl-6-methoxy-1,4-benzoquinone → S-Adenosyl-homocysteine + H+ + 2-Octaprenyl-3-methyl-6-methoxy-1,4-benzoquinone  (cytosol)

10. 2-Octaprenyl-3-methyl-6-methoxy-1,4-benzoquinone ,NADPH2:oxygen oxidoreductase, EC 1.14.13.-
   NADPH + O2 + H+ + 2-Octaprenyl-3-methyl-6-methoxy-1,4-benzoquinone → H2O + NADP + 2-Octaprenyl-3-methyl-5-hydroxy-6-methoxy-1,4-benzoquinone  (cytosol)

11. 3-demethylubiquinone-9 3-o-methyltransferase, EC 2.1.1.64
   S-Adenosyl-L-methionine + 2-Octaprenyl-3-methyl-5-hydroxy-6-methoxy-1,4-benzoquinone → S-Adenosyl-homocysteine + H+ + Ubiquinone-8  (cytosol)

12. S-adenosyl-L-methionine:3-(all-trans-octaprenyl)benzene-1,2-diol 2-O-methyltransferase, EC 2.1.1.222
   S-Adenosyl-L-methionine + 2-Octaprenyl-6-hydroxyphenol → S-Adenosyl-homocysteine + H+ + 2-Octaprenyl-6-methoxyphenol  (cytosol)

Genes: 1423822_._7_._peg_._947, 1423822_._7_._peg_._151, 1423822_._7_._peg_._2683, 1423822_._7_._peg_._1477, 1423822_._7_._peg_._946, 1423822_._7_._peg_._165, 1423822_._7_._peg_._166, 1423822_._7_._peg_._945